Pathway: Naphthalene degradation - Cutibacterium acnes KPA171202
KEGG pathway pac00626
Organism: Cutibacterium acnes KPA171202 (Prokaryotes > Bacteria > Actinomycetota > Cutibacterium)
Derived from the reference map by orthology, which does not show that the pathway is active here.
Class: Metabolism > Xenobiotics biodegradation and metabolism

Reactions:
  1-Hydroxymethylnaphthalene => 1-Naphthaldehyde. 1-Hydroxymethylnaphthalene + NAD+ <=> 1-Naphthaldehyde + NADH + H+ (R06917, EC 1.1.1.1). Catalysed by alcohol dehydrogenase, propanol-preferring: PPA0539.
  (2-Naphthyl)methanol => 2-Naphthaldehyde. (2-Naphthyl)methanol + NAD+ <=> 2-Naphthaldehyde + NADH + H+ (R06927, EC 1.1.1.1). Catalysed by alcohol dehydrogenase, propanol-preferring: PPA0539.
